NT5024 (franciscozorrilla/melanie_screen_GEMs): Purine metabolism
Organism: an organism or community that the file does not name
3 reactions and 1 gene.
The model file names no subsystems; reactions are grouped by the subsystem or pathway that their identifiers have in BiGG, VMH, KEGG or MetaCyc, so a group may be only a fragment of its pathway.

1. Allantoin transport in via proton symport (ALLTNt2r)
   Allantoin [extracellular space] + H+ [extracellular space] <=> Allantoin [cytosol] + H+ [cytosol]

2. Deoxyguanosine kinase (DGNSK), EC 2.7.1.113, 2.7.1.145, 2.7.1.74
   ATP + Deoxyguanosine => ADP + DGMP + H+  (cytosol)

3. Nucleoside diphosphate kinase  ATPIDP (NDPK9), EC 2.7.4.6
   ATP + IDP => ADP + ITP  (cytosol)
   Genes: NZ_CP089331_1_1169